AGORA 1.03 Fusobacterium periodonticum 1_1_41FAA: Heme synthesis
Organism: Fusobacterium periodonticum 1_1_41FAA
5 reactions and 5 genes.

reaction | equation | compartment | EC | gene rule | PMID
CPPPGO: Coproporphyrinogen Oxidase (O2 Required) | Coproporphyrinogen III + 2 H+ + O2 → 2 CO2 + 2 H2O + Protoporphyrinogen IX | cytosol | 1.3.3.3 | 469621.3.peg.1196 | -
G1SAT: glutamate-1-semialdehyde aminotransferase | L-Glutamate 1-semialdehyde ⇌ 5-Amino-4-oxopentanoate | cytosol | 5.4.3.8 | 469621.3.peg.696 | -
PPBNGS: Porphobilinogen Synthase | 2 5-Amino-4-oxopentanoate → 2 H2O + H+ + Porphobilinogen | cytosol | 4.2.1.24 | 469621.3.peg.1731 | -
HMBS: Hydroxymethylbilane Synthase | H2O + 4 Porphobilinogen → Hydroxymethylbilane + 4 Ammonium | cytosol | 2.5.1.61, 4.3.1.8 | 469621.3.peg.986 | -
UPP3S: Uroporphyrinogen-Iii Synthase | Hydroxymethylbilane → H2O + Uroporphyrinogen III | cytosol | 4.2.1.75 | 469621.3.peg.985 | -

Genes: 469621.3.peg.1196, 469621.3.peg.696, 469621.3.peg.986, 469621.3.peg.1731, 469621.3.peg.985